Biosynthesis of cofactors - Streptococcus thermophilus JIM 8232
KEGG pathway stu01240
Organism: Streptococcus thermophilus JIM 8232 (Prokaryotes > Bacteria > Bacilli > Streptococcus)
Projected from a reference pathway through KEGG orthologs, so not all of it need apply to this organism.
Only part of this genome's gene assignments is listed here.
Class: Pathway map

[Pyrimidine ribonucleotide biosynthesis, UMP => UDP/UTP,CDP/CTP (module M00052, complete in this genome)]
1. UMP <=> UDP. ATP + UMP <=> ADP + UDP (R00158, EC 2.7.4.22). Catalysed by uridylate kinase: pyrH (STH8232_0545).
2. UDP <=> UTP. ATP + UDP <=> ADP + UTP (R00156, EC 2.7.4.6). Catalysed by nucleoside-diphosphate kinase: ndk (STH8232_1108).
3. UTP => CTP. ATP + UTP + Ammonia <=> ADP + Orthophosphate + CTP (R00571, EC 6.3.4.2). Catalysed by CTP synthase: pyrG (STH8232_0224). Alternatively: ATP + UTP + L-Glutamine + H2O <=> ADP + Orthophosphate + CTP + L-Glutamate (R00573, EC 6.3.4.2). Catalysed by CTP synthase: pyrG.
4. CTP <=> CDP. ATP + CDP <=> ADP + CTP (R00570, EC 2.7.4.6). Catalysed by nucleoside-diphosphate kinase: ndk.

[Coenzyme A biosynthesis, pantothenate => CoA (module M00120, complete in this genome)]
1. Pantothenate => D-4'-Phosphopantothenate. ATP + Pantothenate <=> ADP + D-4'-Phosphopantothenate (R03018, EC 2.7.1.33). Catalysed by type I pantothenate kinase: coaA (STH8232_0996).
2. D-4'-Phosphopantothenate => (R)-4'-Phosphopantothenoyl-L-cysteine. CTP + D-4'-Phosphopantothenate + L-Cysteine <=> CMP + Diphosphate + (R)-4'-Phosphopantothenoyl-L-cysteine (R04231, EC 6.3.2.5). Catalysed by phosphopantothenate---cysteine ligase (CTP): STH8232_0973.
3. (R)-4'-Phosphopantothenoyl-L-cysteine => Pantetheine 4'-phosphate. (R)-4'-Phosphopantothenoyl-L-cysteine <=> Pantetheine 4'-phosphate + CO2 (R03269, EC 4.1.1.36). Catalysed by phosphopantothenoylcysteine decarboxylase: STH8232_0972.
4. Pantetheine 4'-phosphate => Dephospho-CoA. ATP + Pantetheine 4'-phosphate <=> Diphosphate + Dephospho-CoA (R03035, EC 2.7.7.3). Catalysed by pantetheine-phosphate adenylyltransferase: kdtB (STH8232_1899).
5. Dephospho-CoA => CoA. ATP + Dephospho-CoA <=> ADP + CoA (R00130, EC 2.7.1.24). Catalysed by dephospho-CoA kinase: coaE (STH8232_0813).

[Adenine ribonucleotide biosynthesis, IMP => ADP,ATP (module M00049, complete in this genome)]
1. IMP => N6-(1,2-Dicarboxyethyl)-AMP. GTP + IMP + L-Aspartate <=> GDP + Orthophosphate + N6-(1,2-Dicarboxyethyl)-AMP (R01135, EC 6.3.4.4). Catalysed by adenylosuccinate synthase: purA (STH8232_2240).
2. N6-(1,2-Dicarboxyethyl)-AMP => AMP. N6-(1,2-Dicarboxyethyl)-AMP <=> Fumarate + AMP (R01083, EC 4.3.2.2). Catalysed by adenylosuccinate lyase: purB1 (STH8232_0064).
3. AMP => ADP. ATP + AMP <=> 2 ADP (R00127, EC 2.7.4.3). Catalysed by adenylate kinase: adk (STH8232_2213).
4. ADP => ATP. ATP + NDP <=> ADP + Nucleoside triphosphate (R00331, EC 2.7.4.6). Catalysed by nucleoside-diphosphate kinase: ndk.

[C1-unit interconversion, prokaryotes (module M00140, complete in this genome)]
1. Tetrahydrofolate => 5,10-Methylenetetrahydrofolate. 5,10-Methylenetetrahydrofolate + Glycine + H2O <=> Tetrahydrofolate + L-Serine (R00945, EC 2.1.2.1). Catalysed by glycine hydroxymethyltransferase: glyA (STH8232_0947), glyA-1 (STH8232_0949).
2. 5,10-Methylenetetrahydrofolate <=> 5,10-Methenyltetrahydrofolate. 5,10-Methylenetetrahydrofolate + NADP+ <=> 5,10-Methenyltetrahydrofolate + NADPH (R01220, EC 1.5.1.5). Catalysed by methylenetetrahydrofolate dehydrogenase (NADP+) / methenyltetrahydrofolate cyclohydrolase: folD (STH8232_0802).
3. 5,10-Methenyltetrahydrofolate <=> 10-Formyltetrahydrofolate. 5,10-Methenyltetrahydrofolate + H2O <=> 10-Formyltetrahydrofolate + H+ (R01655, EC 3.5.4.9). Catalysed by methylenetetrahydrofolate dehydrogenase (NADP+) / methenyltetrahydrofolate cyclohydrolase: folD.
4. 10-Formyltetrahydrofolate => Tetrahydrofolate. Tetrahydrofolate + Formate + ATP <=> ADP + Orthophosphate + 10-Formyltetrahydrofolate (R00943, EC 6.3.4.3). Catalysed by formate--tetrahydrofolate ligase: fhs (STH8232_0974).

[De novo pyrimidine biosynthesis, glutamine (+ PRPP) => UMP (module M00051, partly present)]
1. L-Glutamine => Carbamoyl phosphate. 2 ATP + L-Glutamine + HCO3- + H2O <=> 2 ADP + Orthophosphate + L-Glutamate + Carbamoyl phosphate (R00575, EC 6.3.5.5). Catalysed by carbamoyl-phosphate synthase large subunit: carB (STH8232_0644); carbamoyl-phosphate synthase small subunit: carA (STH8232_0642).
2. Carbamoyl phosphate => N-Carbamoyl-L-aspartate. Carbamoyl phosphate + L-Aspartate <=> Orthophosphate + N-Carbamoyl-L-aspartate (R01397, EC 2.1.3.2). Catalysed by aspartate carbamoyltransferase catalytic subunit: pyrB (STH8232_0641).
3. N-Carbamoyl-L-aspartate => (S)-Dihydroorotate. (S)-Dihydroorotate + H2O <=> N-Carbamoyl-L-aspartate (R01993, EC 3.5.2.3). Catalysed by dihydroorotase: pyrC (STH8232_1244).
4. (S)-Dihydroorotate => Orotate. (S)-Dihydroorotate + Fumarate <=> Orotate + Succinate (R01867, EC 1.3.98.1). Catalysed by dihydroorotate dehydrogenase (fumarate): pyrD2 (STH8232_1412). Alternatively: (S)-Dihydroorotate + NAD+ <=> Orotate + H+ + NADH (R01869, EC 1.3.1.14). Catalysed by dihydroorotate dehydrogenase electron transfer subunit: pyrK (STH8232_1157); dihydroorotate dehydrogenase (NAD+) catalytic subunit: pyrD1 (STH8232_1158).
5. Orotate + 5-Phospho-alpha-D-ribose 1-diphosphate => Orotidine 5'-phosphate. Orotidine 5'-phosphate + Diphosphate <=> Orotate + 5-Phospho-alpha-D-ribose 1-diphosphate (R01870, EC 2.4.2.10). Catalysed by orotate phosphoribosyltransferase: pyrE (STH8232_1170).
6. Orotidine 5'-phosphate => UMP. Orotidine 5'-phosphate <=> UMP + CO2 (R00965, EC 4.1.1.23). Catalysed by orotidine-5'-phosphate decarboxylase: pyrF (STH8232_1169).

[Pimeloyl-ACP biosynthesis, BioC-BioH pathway, malonyl-ACP => pimeloyl-ACP (module M00572, partly present)]
1. Malonyl-[acyl-carrier protein] => Malonyl-[acp] methyl ester. Reaction R09543.
2. Malonyl-[acp] methyl ester => 3-Ketoglutaryl-[acp] methyl ester. Malonyl-[acp] methyl ester + Malonyl-[acyl-carrier protein] <=> 3-Ketoglutaryl-[acp] methyl ester + CO2 + Acyl-carrier protein (R10115, EC 2.3.1.179). Catalysed by 3-oxoacyl-[acyl-carrier-protein] synthase II: fabF (STH8232_0496).
3. 3-Ketoglutaryl-[acp] methyl ester => 3-Hydroxyglutaryl-[acp] methyl ester. 3-Ketoglutaryl-[acp] methyl ester + NADPH + H+ <=> 3-Hydroxyglutaryl-[acp] methyl ester + NADP+ (R10116, EC 1.1.1.100). Catalysed by 3-oxoacyl-[acyl-carrier protein] reductase: fabG (STH8232_0495).
4. 3-Hydroxyglutaryl-[acp] methyl ester => Enoylglutaryl-[acp] methyl ester. 3-Hydroxyglutaryl-[acp] methyl ester <=> Enoylglutaryl-[acp] methyl ester + H2O (R10117, EC 4.2.1.59). Catalysed by 3-hydroxyacyl-[acyl-carrier-protein] dehydratase: fabZ (STH8232_0498).
5. Enoylglutaryl-[acp] methyl ester => Glutaryl-[acp] methyl ester. Reaction R10118.
6. Glutaryl-[acp] methyl ester => 3-Ketopimeloyl-[acp] methyl ester. Glutaryl-[acp] methyl ester + Malonyl-[acyl-carrier protein] <=> 3-Ketopimeloyl-[acp] methyl ester + CO2 + Acyl-carrier protein (R10119, EC 2.3.1.179). Catalysed by 3-oxoacyl-[acyl-carrier-protein] synthase II: fabF.
7. 3-Ketopimeloyl-[acp] methyl ester => 3-Hydroxypimeloyl-[acp] methyl ester. 3-Ketopimeloyl-[acp] methyl ester + NADPH + H+ <=> 3-Hydroxypimeloyl-[acp] methyl ester + NADP+ (R10120, EC 1.1.1.100). Catalysed by 3-oxoacyl-[acyl-carrier protein] reductase: fabG.
8. 3-Hydroxypimeloyl-[acp] methyl ester => Enoylpimeloyl-[acp] methyl ester. 3-Hydroxypimeloyl-[acp] methyl ester <=> Enoylpimeloyl-[acp] methyl ester + H2O (R10121, EC 4.2.1.59). Catalysed by 3-hydroxyacyl-[acyl-carrier-protein] dehydratase: fabZ.
9. Enoylpimeloyl-[acp] methyl ester => Pimeloyl-[acyl-carrier protein] methyl ester. Reaction R10122.
10. Pimeloyl-[acyl-carrier protein] methyl ester => Pimeloyl-[acyl-carrier protein]. Reaction R09725.

[Glutathione biosynthesis, glutamate => glutathione (module M00118, partly present)]
1. L-Glutamate => gamma-L-Glutamyl-L-cysteine. ATP + L-Glutamate + L-Cysteine <=> ADP + Orthophosphate + gamma-L-Glutamyl-L-cysteine (R00894, EC 6.3.2.2). Catalysed by glutamate---cysteine ligase: gshAB (STH8232_1636).
2. gamma-L-Glutamyl-L-cysteine => Glutathione. ATP + gamma-L-Glutamyl-L-cysteine + Glycine <=> ADP + Orthophosphate + Glutathione (R00497, EC 6.3.2.3). Catalysed by glutamate---cysteine ligase / glutathione synthase: gshAB.

[Further reactions]
- L-Glutamate => L-Glutamyl-tRNA(Glu). tRNA(Glu) + L-Glutamate + ATP <=> L-Glutamyl-tRNA(Glu) + Diphosphate + AMP (R05578, EC 6.1.1.24). Catalysed by nondiscriminating glutamyl-tRNA synthetase: STH8232_2092.
- Protoporphyrin => Heme. Protoporphyrin + Fe2+ <=> Heme + 2 H+ (R00310, EC 4.98.1.1). Catalysed by protoporphyrin/coproporphyrin ferrochelatase: hemH (STH8232_1133).
- 5-Amino-6-(5'-phospho-D-ribitylamino)uracil => 5-Amino-6-(1-D-ribitylamino)uracil. 5-Amino-6-(5'-phospho-D-ribitylamino)uracil + H2O <=> 5-Amino-6-(1-D-ribitylamino)uracil + Orthophosphate (R07280, EC 3.1.3.104). Catalysed by 5-amino-6-(5-phospho-D-ribitylamino)uracil phosphatase: STH8232_0431.
- Riboflavin => FMN. ATP + Riboflavin <=> ADP + FMN (R00549, EC 2.7.1.26). Catalysed by riboflavin kinase / FMN adenylyltransferase: ribC (STH8232_1198).
- FMN => FAD. ATP + FMN <=> Diphosphate + FAD (R00161, EC 2.7.7.2). Catalysed by riboflavin kinase / FMN adenylyltransferase: ribC.
- Adenylyl-[sulfur-carrier protein] => Thiocarboxy-[sulfur-carrier protein]. [Enzyme]-S-sulfanylcysteine + Adenylyl-[sulfur-carrier protein] + Reduced acceptor <=> AMP + Thiocarboxy-[sulfur-carrier protein] + [Enzyme]-cysteine + Acceptor (R07461, EC 2.8.1.4). Catalysed by tRNA uracil 4-sulfurtransferase: STH8232_0515.
- Coproporphyrin III => Fe-coproporphyrin III. Fe-coproporphyrin III + 2 H+ <=> Coproporphyrin III + Fe2+ (R11329, EC 4.99.1.9). Catalysed by protoporphyrin/coproporphyrin ferrochelatase: hemH.
- Nicotinate D-ribonucleotide => Deamino-NAD+. ATP + Nicotinate D-ribonucleotide <=> Diphosphate + Deamino-NAD+ (R03005, EC 2.7.7.18). Catalysed by nicotinate-nucleotide adenylyltransferase: trxB2-1 (STH8232_1864).
- Deamino-NAD+ => NAD+. ATP + Deamino-NAD+ + Ammonia <=> AMP + Diphosphate + NAD+ (R00189, EC 6.3.1.5). Catalysed by NAD+ synthase: NADE (STH8232_0321).
- D-Fructose 6-phosphate => D-Mannose 6-phosphate. D-Mannose 6-phosphate <=> D-Fructose 6-phosphate (R00772, EC 5.3.1.8). Catalysed by mannose-6-phosphate isomerase: pmi1 (STH8232_1998).
- 7,8-Dihydroneopterin => 6-(Hydroxymethyl)-7,8-dihydropterin. 7,8-Dihydroneopterin <=> Glycolaldehyde + 6-(Hydroxymethyl)-7,8-dihydropterin (R03504, EC 4.1.2.25). Catalysed by 7,8-dihydroneopterin aldolase/epimerase/oxygenase: folQ (STH8232_1765).
- 6-(Hydroxymethyl)-7,8-dihydropterin => Dihydropteroate. 6-(Hydroxymethyl)-7,8-dihydropterin + 4-Aminobenzoate <=> Dihydropteroate + H2O (R03066, EC 2.5.1.15). Catalysed by dihydropteroate synthase: STH8232_1767.
- 6-Hydroxymethyl-7,8-dihydropterin diphosphate => Dihydropteroate. 6-Hydroxymethyl-7,8-dihydropterin diphosphate + 4-Aminobenzoate <=> Diphosphate + Dihydropteroate (R03067, EC 2.5.1.15). Catalysed by dihydropteroate synthase: STH8232_1767.
- Dihydropteroate => Dihydrofolate. ATP + Dihydropteroate + L-Glutamate <=> ADP + Orthophosphate + Dihydrofolate (R02237, EC 6.3.2.12, 6.3.2.17). Catalysed by dihydrofolate synthase / folylpolyglutamate synthase: folC1 (STH8232_0511), hk01-1 (STH8232_1770).
- Dihydrofolate <=> Tetrahydrofolate. Tetrahydrofolate + NAD+ <=> Dihydrofolate + NADH + H+ (R00936, EC 1.5.1.3). Catalysed by dihydrofolate reductase: folA (STH8232_0763).
- Dihydrofolate <=> Tetrahydrofolate. Tetrahydrofolate + NADP+ <=> Dihydrofolate + NADPH + H+ (R00939, EC 1.5.1.3). Catalysed by dihydrofolate reductase: folA.
- D-Glucose 1-phosphate => UDP-glucose. UTP + D-Glucose 1-phosphate <=> Diphosphate + UDP-glucose (R00289, EC 2.7.7.9). Catalysed by UTP--glucose-1-phosphate uridylyltransferase: cap4C (STH8232_2116).
- 2-Oxo-3-hydroxy-4-phosphobutanoate <=> O-Phospho-4-hydroxy-L-threonine. O-Phospho-4-hydroxy-L-threonine + 2-Oxoglutarate <=> 2-Oxo-3-hydroxy-4-phosphobutanoate + L-Glutamate (R05085, EC 2.6.1.52). Catalysed by phosphoserine aminotransferase: serC (STH8232_1751).
- 2-Dehydropantoate => (R)-Pantoate. (R)-Pantoate + NADP+ <=> 2-Dehydropantoate + NADPH + H+ (R02472, EC 1.1.1.169). Catalysed by 2-dehydropantoate 2-reductase: panE (STH8232_0135).
- Thiamine => Thiamin diphosphate. ATP + Thiamine <=> AMP + Thiamin diphosphate (R00619, EC 2.7.6.2). Catalysed by thiamine pyrophosphokinase: STH8232_2065.
- L-Valine <=> 3-Methyl-2-oxobutanoic acid. L-Valine + 2-Oxoglutarate <=> 3-Methyl-2-oxobutanoic acid + L-Glutamate (R01214, EC 2.6.1.42). Catalysed by branched-chain amino acid aminotransferase: bcaT (STH8232_0775).
- Chorismate => 4-Amino-4-deoxychorismate. Chorismate + L-Glutamine <=> 4-Amino-4-deoxychorismate + L-Glutamate (R01716, EC 2.6.1.85). Catalysed by para-aminobenzoate synthetase / 4-amino-4-deoxychorismate lyase: pabB (STH8232_0966).
- 4-Amino-4-deoxychorismate => 4-Aminobenzoate. 4-Amino-4-deoxychorismate <=> 4-Aminobenzoate + Pyruvate (R05553, EC 4.1.3.38). Catalysed by para-aminobenzoate synthetase / 4-amino-4-deoxychorismate lyase: pabB.
- Phylloquinone => Phylloquinol. Phylloquinone + NADH + H+ <=> Phylloquinol + NAD+ (R03816, EC 1.6.5.2). Catalysed by NAD(P)H dehydrogenase (quinone): pig-9 (STH8232_0152).
- GTP => 7,8-Dihydroneopterin 3'-triphosphate. GTP + H2O <=> 7,8-Dihydroneopterin 3'-triphosphate + Formate (R00424, EC 3.5.4.16). Catalysed by GTP cyclohydrolase IA: arcT (STH8232_1768).
- 7,8-Dihydroneopterin 3'-triphosphate => 6-Pyruvoyltetrahydropterin. 7,8-Dihydroneopterin 3'-triphosphate <=> 6-Pyruvoyltetrahydropterin + Triphosphate (R04286, EC 4.2.3.12). Catalysed by 6-pyruvoyltetrahydropterin/6-carboxytetrahydropterin synthase: ygcM (STH8232_1017).
- Menaquinone => Menaquinol. Menaquinone + H+ + NADH <=> Menaquinol + NAD+ (R02964, EC 1.6.5.2). Catalysed by NAD(P)H dehydrogenase (quinone): pig-9.
- NAD+ => NADP+. ATP + NAD+ <=> ADP + NADP+ (R00104, EC 2.7.1.23). Catalysed by NAD+ kinase: ppnK (STH8232_1683).
- Dihydrofolate <=> Folate. Dihydrofolate + NAD+ <=> Folate + NADH + H+ (R02235, EC 1.5.1.3). Catalysed by dihydrofolate reductase: folA.
- Folate => Tetrahydrofolate. Tetrahydrofolate + 2 NAD+ <=> Folate + 2 NADH + 2 H+ (R00937, EC 1.5.1.3). Catalysed by dihydrofolate reductase: folA.
- Tetrahydrofolate <=> THF-L-glutamate. ATP + Tetrahydrofolate + L-Glutamate <=> ADP + Orthophosphate + THF-L-glutamate (R00942, EC 6.3.2.17). Catalysed by dihydrofolate synthase / folylpolyglutamate synthase: folC1, hk01-1.
- Folate => Tetrahydrofolate. Tetrahydrofolate + 2 NADP+ <=> Folate + 2 NADPH + 2 H+ (R00940, EC 1.5.1.3). Catalysed by dihydrofolate reductase: folA.
- Dihydrofolate <=> Folate. Dihydrofolate + NADP+ <=> Folate + NADPH + H+ (R02236, EC 1.5.1.3). Catalysed by dihydrofolate reductase: folA.
- Enzyme N6-(dihydrolipoyl)lysine <=> Enzyme N6-(lipoyl)lysine. Enzyme N6-(dihydrolipoyl)lysine + NAD+ <=> Enzyme N6-(lipoyl)lysine + NADH + H+ (R07618, EC 1.8.1.4). Catalysed by dihydrolipoyl dehydrogenase: acoL (STH8232_1235).
- Pyridoxal <=> Pyridoxal phosphate. ATP + Pyridoxal <=> ADP + Pyridoxal phosphate (R00174, EC 2.7.1.35). Catalysed by pyridoxine kinase: STH8232_0193, pdxK (STH8232_1508).
- L-Methionine => S-Adenosyl-L-methionine. Orthophosphate + Diphosphate + S-Adenosyl-L-methionine <=> ATP + L-Methionine + H2O (R00177, EC 2.5.1.6). Catalysed by S-adenosylmethionine synthetase: metK (STH8232_1369).
- Nicotinate => Nicotinate D-ribonucleotide. Nicotinate D-ribonucleotide + Diphosphate + ADP + Orthophosphate <=> Nicotinate + 5-Phospho-alpha-D-ribose 1-diphosphate + ATP + H2O + H+ (R01724, EC 6.3.4.21). Catalysed by nicotinate phosphoribosyltransferase: STH8232_0320.
- Pyridoxine <=> Pyridoxine phosphate. ATP + Pyridoxine <=> ADP + Pyridoxine phosphate (R01909, EC 2.7.1.35). Catalysed by pyridoxine kinase: STH8232_0193, pdxK.
- L-Cysteine => [Enzyme]-S-sulfanylcysteine. [Enzyme]-cysteine + L-Cysteine <=> [Enzyme]-S-sulfanylcysteine + L-Alanine (R07460, EC 2.8.1.7). Catalysed by cysteine desulfurase: STH8232_0514, STH8232_1687.
- Octanoic acid => [Lipoyl-carrier protein E2]-N6-octanoyl-L-lysine. ATP + Octanoic acid + Lipoyl-carrier protein E2 <=> [Lipoyl-carrier protein E2]-N6-octanoyl-L-lysine + AMP + Diphosphate (R12429, EC 6.3.1.20). Catalysed by lipoate---protein ligase: STH8232_1211.
- 7,8-Dihydrobiopterin => Tetrahydrobiopterin. Tetrahydrobiopterin + NADP+ <=> 7,8-Dihydrobiopterin + NADPH + H+ (R11765, EC 1.5.1.3). Catalysed by dihydrofolate reductase: folA.
- THF-polyglutamate <=> THF-polyglutamate. ATP + THF-polyglutamate(n) + L-Glutamate <=> ADP + Orthophosphate + THF-polyglutamate(n+1) (R04241, EC 6.3.2.17). Catalysed by dihydrofolate synthase / folylpolyglutamate synthase: folC1, hk01-1.

[Other genes on the map]
- folK (STH8232_1764): hydroxymethylpterin pyrophosphokinase [K00950; EC 2.7.6.3]

[Modules complete in this genome]
- Adenine ribonucleotide biosynthesis, IMP => ADP,ATP (M00049)
- Pyrimidine ribonucleotide biosynthesis, UMP => UDP/UTP,CDP/CTP (M00052)
- C1-unit interconversion, prokaryotes (M00140)
- Coenzyme A biosynthesis, pantothenate => CoA (M00120)
